One subsystem of Cyanothece_SEED_model (vivarium-collective/cdFBA), a genome-scale metabolic model of an organism or community that the file does not name: 3 reactions and 2 genes.
The model file names no subsystems; reactions are grouped by the subsystem or pathway that their identifiers have in BiGG, VMH, KEGG or MetaCyc, so a group may be only a fragment of its pathway.

1. L-Tryptophan decarboxy-lyase, EC 4.1.1.28
   L-Tryptophan + H+ -> CO2 + Tryptamine  (cytosol_0)
   Genes: fig|6666666.590271.peg.2146
   KEGG R00685

2. rxn03366, EC 1.2.1.-
   H2O + NADP + 5-(2'-Formylethyl)-4,6-dihydroxypicolinate <-> NADPH + 2 H+ + 5-(2'-Carboxyethyl)-4,6-dihydroxypicolinate  (cytosol_0)
   Genes: fig|6666666.590271.peg.2000
   KEGG R04917

3. rxn03365, EC 1.2.1.-
   H2O + NAD + 5-(2'-Formylethyl)-4,6-dihydroxypicolinate <-> NADH + 2 H+ + 5-(2'-Carboxyethyl)-4,6-dihydroxypicolinate  (cytosol_0)
   Genes: fig|6666666.590271.peg.2000
   KEGG R04916

Genes: fig|6666666.590271.peg.2146, fig|6666666.590271.peg.2000

Subsystem: Tryptophan metabolism